Roseibacterium-elongatum (paromita98/RECONSTRUCTION-OF-GENOME-SCALE-METABOLIC-MODEL): pyrimidine deoxyribonucleotides de novo biosynthesis II
Organism: Roseicyclus elongatus
29 reactions and 2 genes.

1. NAD+ phosphohydrolase, EC 3.6.1.22
   H2O + NAD -> 2 H+ + AMP + Nicotinamide ribonucleotide  (cytosol)
   Genes: NZ_CP004372_1_3491070_3489625
   KEGG R00103; MetaNetX MNXR101861

2. ATP:2'-deoxy-5-hydroxymethylcytidine-5'-diphosphate phosphotransferase, EC 2.7.4.6
   ATP + 2'-Deoxy-5-hydroxymethylcytidine-5'-diphosphate <-> ADP + 2'-Deoxy-5-hydroxymethylcytidine-5'-triphosphate  (cytosol)
   Genes: NZ_CP004372_1_3064454_3064035
   KEGG R00139; MetaNetX MNXR106405

3. ATP:UDP phosphotransferase, EC 2.7.4.6
   ATP + UDP <-> ADP + UTP  (cytosol)
   Genes: NZ_CP004372_1_3064454_3064035
   KEGG R00156; MetaNetX MNXR101935

4. Uridine triphosphate pyrophosphohydrolase, EC 3.6.1.9, 3.6.1.19
   H2O + UTP -> PPi + 2 H+ + UMP  (cytosol)
   KEGG R00662; MetaNetX MNXR102055

5. FAD nucleotidohydrolase, EC 3.6.1.9, 3.6.1.19
   H2O + FAD -> 2 H+ + AMP + FMN  (cytosol)
   KEGG R00160; MetaNetX MNXR99209

6. UDP-glucose glucophosphohydrolase, EC 3.6.1.9, 3.6.1.19
   H2O + UDP-glucose -> 2 H+ + UMP + Glucose-1-phosphate  (cytosol)
   MetaNetX MNXR105070

7. ATP:GDP phosphotransferase, EC 2.7.4.6
   ATP + GDP <-> ADP + GTP  (cytosol)
   Genes: NZ_CP004372_1_3064454_3064035
   KEGG R00330; MetaNetX MNXR96119

8. ATP:nucleoside-diphosphate phosphotransferase, EC 2.7.4.6
   ATP + NDP <-> ADP + NTP  (cytosol)
   Genes: NZ_CP004372_1_3064454_3064035
   KEGG R00331; MetaNetX MNXR106478

9. GTP diphosphohydrolase (diphosphate-forming), EC 3.6.1.9, 3.6.1.19
   H2O + GTP -> PPi + 2 H+ + GMP  (cytosol)
   KEGG R00426; MetaNetX MNXR102052

10. 3'-phosphoadenylyl-sulfate sulfohydrolase, EC 3.6.1.9, 3.6.1.19
   H2O + 3-phosphoadenylylsulfate -> 2 H+ + Adenosine 3-5-bisphosphate + Sulfate  (cytosol)
   KEGG R00507; MetaNetX MNXR102378

11. ATP:CDP phosphotransferase, EC 2.7.4.6
   ATP + CDP <-> ADP + CTP  (cytosol)
   Genes: NZ_CP004372_1_3064454_3064035
   KEGG R00570; MetaNetX MNXR101936

12. ATP:IDP phosphotransferase, EC 2.7.4.6
   ATP + IDP <-> ADP + ITP  (cytosol)
   Genes: NZ_CP004372_1_3064454_3064035
   KEGG R00722; MetaNetX MNXR101941

13. Inosine 5'-triphosphate pyrophosphohydrolase, EC 3.6.1.9, 3.6.1.19
   H2O + ITP -> PPi + 2 H+ + IMP  (cytosol)
   KEGG R00720; MetaNetX MNXR102056

14. ATP:dADP phosphotransferase, EC 2.7.4.6
   ATP + dADP <-> ADP + dATP  (cytosol)
   Genes: NZ_CP004372_1_3064454_3064035
   KEGG R01137; MetaNetX MNXR101940

15. ATP:dGDP phosphotransferase, EC 2.7.4.6
   ATP + dGDP <-> ADP + dGTP  (cytosol)
   Genes: NZ_CP004372_1_3064454_3064035
   KEGG R01857; MetaNetX MNXR96118

16. 2'-Deoxyguanosine 5'-triphosphate diphosphohydrolase, EC 3.6.1.9, 3.6.1.19
   H2O + dGTP -> PPi + 2 H+ + dGMP  (cytosol)
   KEGG R01855; MetaNetX MNXR102049

17. ATP:dTMP phosphotransferase, EC 2.7.4.12, 2.7.4.13, 2.7.4.9
   H+ + ATP + dTMP <-> ADP + dTDP  (cytosol)
   KEGG R02094; MetaNetX MNXR97804

18. ATP:dTDP phosphotransferase, EC 2.7.4.6
   ATP + dTDP <-> ADP + TTP  (cytosol)
   Genes: NZ_CP004372_1_3064454_3064035
   KEGG R02093; MetaNetX MNXR101937

19. ATP:dCDP phosphotransferase, EC 2.7.4.6
   ATP + dCDP <-> ADP + dCTP  (cytosol)
   Genes: NZ_CP004372_1_3064454_3064035
   KEGG R02326; MetaNetX MNXR101939

20. XTP pyrophosphohydrolase, EC 3.6.1.9, 3.6.1.19
   H2O + XTP -> PPi + 2 H+ + XMP  (cytosol)
   KEGG R02720; MetaNetX MNXR102051

21. Deamino-NAD+ nucleotidohydrolase, EC 3.6.1.22
   H2O + Deamido-NAD -> 2 H+ + AMP + Nicotinate ribonucleotide  (cytosol)
   Genes: NZ_CP004372_1_3491070_3489625
   KEGG R03004; MetaNetX MNXR97624

22. Dephospho-CoA nucleotidohydrolase, EC 3.6.1.9, 3.6.1.19
   H2O + Dephospho-CoA -> 2 H+ + AMP + Phosphopantetheine  (cytosol)
   KEGG R03036; MetaNetX MNXR97763

23. ATP:dIDP phosphotransferase, EC 2.7.4.6
   ATP + dIDP <-> ADP + dITP  (cytosol)
   Genes: NZ_CP004372_1_3064454_3064035
   KEGG R03530; MetaNetX MNXR101934

24. 2'-Deoxyinosine-5'-triphosphate pyrophosphohydrolase, EC 3.6.1.9, 3.6.1.19
   H2O + dITP -> PPi + 2 H+ + dIMP  (cytosol)
   KEGG R03531; MetaNetX MNXR102050

25. Dinucleotide nucleotidohydrolase, EC 3.6.1.9, 3.6.1.19
   H2O + Dinucleotide -> 2 Mononucleotide  (cytosol)
   KEGG R00056; MetaNetX MNXR106363

26. inosine triphosphate pyrophosphatase, EC 3.6.1.9, 3.6.1.19
   H2O + 6-Thioinosine-5'-triphosphate -> PPi + H+ + 6-Thioinosine 5'-monophosphate  (cytosol)
   KEGG R08243; MetaNetX MNXR111800

27. ATP:dUMP phosphotransferase, EC 2.7.4.12, 2.7.4.13, 2.7.4.9
   H+ + ATP + dUMP <-> ADP + dUDP  (cytosol)
   KEGG R02098; MetaNetX MNXR105160

28. ATP:dUDP phosphotransferase, EC 2.7.4.6
   ATP + dUDP <-> ADP + dUTP  (cytosol)
   Genes: NZ_CP004372_1_3064454_3064035
   KEGG R02331; MetaNetX MNXR101938

29. dUTP nucleotidohydrolase, EC 3.6.1.9, 3.6.1.19
   H2O + dUTP -> PPi + 2 H+ + dUMP  (cytosol)
   KEGG R02100; MetaNetX MNXR97822

Genes: NZ_CP004372_1_3491070_3489625, NZ_CP004372_1_3064454_3064035